Pentose and glucuronate interconversions in Haemophilus influenzae 2019
Subsystem of 1232659.5 (emmamglass/PATHGENN), a genome-scale metabolic model of Haemophilus influenzae 2019. It holds 6 reactions and 6 genes.
The model file names no subsystems; reactions are grouped by the subsystem or pathway that their identifiers have in BiGG, VMH, KEGG or MetaCyc, so a group may be only a fragment of its pathway.
Gene identifiers with a prefix, such as tep:TepRe1_2052, appear to be sequence matches in KEGG and can belong to other species.

- D-Lyxulose + ATP <=> D-Xylulose5-phosphate + ADP + H+ in the cytosol. Xylulokinase (EC 2.7.1.17), encoded by tep:TepRe1_2052.
- D-Mannonate => H2O + 2-keto-3-deoxygluconate in the cytosol. D-mannonate hydro-lyase (EC 4.2.1.8), encoded by hia:H733_0681.
- 2-keto-3-deoxygluconate + NAD <=> 2,5-Diketo-3-deoxy-D-gluconate + NADH + H+ in the cytosol. 2-Dehydro-3-deoxy-D-gluconate:NAD+ 5-oxidoreductase (EC 1.1.1.125, 1.1.1.127), encoded by swa:A284_11480 or ssif:AL483_12155.
- UTP + Glucose-1-phosphate <=> PPi + UDP-glucose in the cytosol. GALU (EC 2.7.7.9), encoded by hia:H733_1635.
- beta-D-Glucuronic acid <=> D-Fructuronate in the cytosol. D-glucuronate aldose-ketose-isomerase (EC 5.3.1.12), encoded by hit:NTHI0056.
- galacturonate <=> D-Tagaturonate in the cytosol. D-Galacturonate aldose-ketose-isomerase (EC 5.3.1.12), encoded by hit:NTHI0056.